1-Acyl-sn-glycerol-3-phosphate acyltransferase epsilon (1-Acylglycerol-3-phosphate O-acyltransferase 1, Agpat1, UniProt A0A0G2JYX6) (part 3 of 3)

Organism: not recorded

Reactions catalysed
LysoPA(22:5(7Z,10Z,13Z,16Z,19Z)/0:0) + Osbondoyl-CoA => Coenzyme A + PA(22:5(7Z,10Z,13Z,16Z,19Z)/22:5(4Z,7Z,10Z,13Z,16Z))
LysoPA(22:6(4Z,7Z,10Z,13Z,16Z,19Z)/0:0) + Palmityl-CoA => Coenzyme A + PA(22:6(4Z,7Z,10Z,13Z,16Z,19Z)/16:0)
LysoPA(22:6(4Z,7Z,10Z,13Z,16Z,19Z)/0:0) + Palmitoleyl-CoA => Coenzyme A + PA(22:6(4Z,7Z,10Z,13Z,16Z,19Z)/16:1(9Z))
LysoPA(22:6(4Z,7Z,10Z,13Z,16Z,19Z)/0:0) + Stearoyl-CoA => Coenzyme A + PA(22:6(4Z,7Z,10Z,13Z,16Z,19Z)/18:0)
LysoPA(22:6(4Z,7Z,10Z,13Z,16Z,19Z)/0:0) + cis-Vaccenoyl-CoA => Coenzyme A + PA(22:6(4Z,7Z,10Z,13Z,16Z,19Z)/18:1(11Z))
LysoPA(22:6(4Z,7Z,10Z,13Z,16Z,19Z)/0:0) + Oleoyl-CoA => Coenzyme A + PA(22:6(4Z,7Z,10Z,13Z,16Z,19Z)/18:1(9Z))
LysoPA(22:6(4Z,7Z,10Z,13Z,16Z,19Z)/0:0) + Linoleoyl-CoA => Coenzyme A + PA(22:6(4Z,7Z,10Z,13Z,16Z,19Z)/18:2(9Z,12Z))
LysoPA(22:6(4Z,7Z,10Z,13Z,16Z,19Z)/0:0) + Eicosadienoyl-CoA => Coenzyme A + PA(22:6(4Z,7Z,10Z,13Z,16Z,19Z)/20:2(11Z,14Z))
LysoPA(22:6(4Z,7Z,10Z,13Z,16Z,19Z)/0:0) + Meadoyl-CoA => Coenzyme A + PA(22:6(4Z,7Z,10Z,13Z,16Z,19Z)/20:3(5Z,8Z,11Z))
LysoPA(22:6(4Z,7Z,10Z,13Z,16Z,19Z)/0:0) + Dihomo-γ-Linolenoyl-CoA => Coenzyme A + PA(22:6(4Z,7Z,10Z,13Z,16Z,19Z)/20:3(8Z,11Z,14Z))
LysoPA(22:6(4Z,7Z,10Z,13Z,16Z,19Z)/0:0) + Arachidonyl-CoA => Coenzyme A + PA(22:6(4Z,7Z,10Z,13Z,16Z,19Z)/20:4(5Z,8Z,11Z,14Z))
LysoPA(22:6(4Z,7Z,10Z,13Z,16Z,19Z)/0:0) + Eicosatetraenoyl-CoA => Coenzyme A + PA(22:6(4Z,7Z,10Z,13Z,16Z,19Z)/20:4(8Z,11Z,14Z,17Z))
LysoPA(22:6(4Z,7Z,10Z,13Z,16Z,19Z)/0:0) + Osbondoyl-CoA => Coenzyme A + PA(22:6(4Z,7Z,10Z,13Z,16Z,19Z)/22:5(4Z,7Z,10Z,13Z,16Z))
LysoPA(22:6(4Z,7Z,10Z,13Z,16Z,19Z)/0:0) + Clupanodonoyl-CoA => Coenzyme A + PA(22:6(4Z,7Z,10Z,13Z,16Z,19Z)/22:5(7Z,10Z,13Z,16Z,19Z))
LysoPA(10:0/0:0) + Decanoyl-CoA => Coenzyme A + PA(10:0/10:0)
LysoPA(8:0/0:0) + Octanoyl-CoA => Coenzyme A + PA(8:0/8:0)
LysoPA(12:0/0:0) + Lauroyl-CoA => Coenzyme A + PA(12:0/12:0)
LysoPA(19:0/0:0) + Heneicosanoyl-CoA => Coenzyme A + PA(19:0/21:0)
LysoPA(20:0/0:0) + Octanoyl-CoA => Coenzyme A + PA(20:0/8:0)
LysoPA(20:0/0:0) + Tridecanoyl-CoA => Coenzyme A + PA(20:0/13:0)
LysoPA(20:0/0:0) + Tetradecanoyl-CoA  => Coenzyme A + PA(20:0/14:0)
LysoPA(20:0/0:0) + Palmityl-CoA => Coenzyme A + PA(20:0/16:0)
LysoPA(19:0/0:0) + Docosanoyl-CoA => Coenzyme A + PA(19:0/22:0)
LysoPA(20:0/0:0) + Heptadecanoyl-CoA => Coenzyme A + PA(20:0/17:0)
LysoPA(19:0/0:0) + Nonadecanoyl-CoA => Coenzyme A + PA(19:0/19:0)
LysoPA(20:0/0:0) + Nonadecanoyl-CoA => Coenzyme A + PA(20:0/19:0)
LysoPA(20:0/0:0) + Decanoyl-CoA => Coenzyme A + PA(20:0/10:0)
LysoPA(20:0/0:0) + Lauroyl-CoA => Coenzyme A + PA(20:0/12:0)
LysoPA(20:0/0:0) + Pentadecanoyl-CoA => Coenzyme A + PA(20:0/15:0)
LysoPA(20:0/0:0) + Stearoyl-CoA => Coenzyme A + PA(20:0/18:0)
LysoPA(19:0/0:0) + Eicosanoyl-CoA => Coenzyme A + PA(19:0/20:0)
LysoPA(21:0/0:0) + Tetradecanoyl-CoA  => Coenzyme A + PA(21:0/14:0)
LysoPA(21:0/0:0) + Decanoyl-CoA => Coenzyme A + PA(21:0/10:0)
LysoPA(21:0/0:0) + Heneicosanoyl-CoA => Coenzyme A + PA(21:0/21:0)
LysoPA(21:0/0:0) + Tridecanoyl-CoA => Coenzyme A + PA(21:0/13:0)
LysoPA(21:0/0:0) + Lauroyl-CoA => Coenzyme A + PA(21:0/12:0)
LysoPA(21:0/0:0) + Pentadecanoyl-CoA => Coenzyme A + PA(21:0/15:0)
LysoPA(21:0/0:0) + Palmityl-CoA => Coenzyme A + PA(21:0/16:0)
LysoPA(21:0/0:0) + Octanoyl-CoA => Coenzyme A + PA(21:0/8:0)
LysoPA(20:0/0:0) + Heneicosanoyl-CoA => Coenzyme A + PA(20:0/21:0)
LysoPA(21:0/0:0) + Heptadecanoyl-CoA => Coenzyme A + PA(21:0/17:0)
LysoPA(21:0/0:0) + Docosanoyl-CoA => Coenzyme A + PA(21:0/22:0)
LysoPA(21:0/0:0) + Stearoyl-CoA => Coenzyme A + PA(21:0/18:0)
LysoPA(22:0/0:0) + Heptadecanoyl-CoA => Coenzyme A + PA(22:0/17:0)
LysoPA(22:0/0:0) + Lauroyl-CoA => Coenzyme A + PA(22:0/12:0)
LysoPA(22:0/0:0) + Palmityl-CoA => Coenzyme A + PA(22:0/16:0)
LysoPA(22:0/0:0) + Decanoyl-CoA => Coenzyme A + PA(22:0/10:0)
LysoPA(22:0/0:0) + Pentadecanoyl-CoA => Coenzyme A + PA(22:0/15:0)
LysoPA(22:0/0:0) + Tridecanoyl-CoA => Coenzyme A + PA(22:0/13:0)
LysoPA(22:0/0:0) + Octanoyl-CoA => Coenzyme A + PA(22:0/8:0)
LysoPA(22:0/0:0) + Stearoyl-CoA => Coenzyme A + PA(22:0/18:0)
LysoPA(22:0/0:0) + Tetradecanoyl-CoA  => Coenzyme A + PA(22:0/14:0)
LysoPA(8:0/0:0) + Tridecanoyl-CoA => Coenzyme A + PA(8:0/13:0)
LysoPA(8:0/0:0) + Lauroyl-CoA => Coenzyme A + PA(8:0/12:0)
LysoPA(8:0/0:0) + Nonadecanoyl-CoA => Coenzyme A + PA(8:0/19:0)
LysoPA(10:0/0:0) + Lauroyl-CoA => Coenzyme A + PA(10:0/12:0)
LysoPA(8:0/0:0) + Palmityl-CoA => Coenzyme A + PA(8:0/16:0)
LysoPA(10:0/0:0) + Tetradecanoyl-CoA  => Coenzyme A + PA(10:0/14:0)
LysoPA(10:0/0:0) + Stearoyl-CoA => Coenzyme A + PA(10:0/18:0)
LysoPA(10:0/0:0) + Tridecanoyl-CoA => Coenzyme A + PA(10:0/13:0)
LysoPA(8:0/0:0) + Stearoyl-CoA => Coenzyme A + PA(8:0/18:0)
LysoPA(8:0/0:0) + Tetradecanoyl-CoA  => Coenzyme A + PA(8:0/14:0)
LysoPA(10:0/0:0) + Heptadecanoyl-CoA => Coenzyme A + PA(10:0/17:0)
LysoPA(10:0/0:0) + Octanoyl-CoA => Coenzyme A + PA(10:0/8:0)
LysoPA(10:0/0:0) + Palmityl-CoA => Coenzyme A + PA(10:0/16:0)
LysoPA(10:0/0:0) + Pentadecanoyl-CoA => Coenzyme A + PA(10:0/15:0)
LysoPA(10:0/0:0) + Nonadecanoyl-CoA => Coenzyme A + PA(10:0/19:0)
LysoPA(8:0/0:0) + Pentadecanoyl-CoA => Coenzyme A + PA(8:0/15:0)
LysoPA(8:0/0:0) + Heptadecanoyl-CoA => Coenzyme A + PA(8:0/17:0)
LysoPA(22:1(13Z)/0:0) + (10Z,13Z)-Nonadecadienoyl-CoA => Coenzyme A + PA(22:1(13Z)/19:2(10Z,13Z))
LysoPA(10:0/0:0) + Eicosanoyl-CoA => Coenzyme A + PA(10:0/20:0)
LysoPA(10:0/0:0) + Heneicosanoyl-CoA => Coenzyme A + PA(10:0/21:0)
LysoPA(10:0/0:0) + Docosanoyl-CoA => Coenzyme A + PA(10:0/22:0)
LysoPA(10:0/0:0) + Anteisotridecanoyl-CoA => Coenzyme A + PA(10:0/a-13:0)
LysoPA(10:0/0:0) + Anteisopentadecanoyl-CoA => Coenzyme A + PA(10:0/a-15:0)
LysoPA(10:0/0:0) + Anteisoheptadecanoyl-CoA => Coenzyme A + PA(10:0/a-17:0)
LysoPA(10:0/0:0) + Anteisoheneicosanoyl-CoA => Coenzyme A + PA(10:0/a-21:0)
LysoPA(10:0/0:0) + Anteisopentacosanoyl-CoA => Coenzyme A + PA(10:0/a-25:0)
LysoPA(10:0/0:0) + Isododecanoyl-CoA => Coenzyme A + PA(10:0/i-12:0)
LysoPA(10:0/0:0) + Isotridecanoyl-CoA => Coenzyme A + PA(10:0/i-13:0)
LysoPA(10:0/0:0) + Isotetradecanoyl-CoA => Coenzyme A + PA(10:0/i-14:0)
LysoPA(10:0/0:0) + Isopentadecanoyl-CoA => Coenzyme A + PA(10:0/i-15:0)
LysoPA(10:0/0:0) + Isohexadecanoyl-CoA => Coenzyme A + PA(10:0/i-16:0)
LysoPA(10:0/0:0) + Isoheptadecanoyl-CoA => Coenzyme A + PA(10:0/i-17:0)
LysoPA(10:0/0:0) + Isooctadecanoyl-CoA => Coenzyme A + PA(10:0/i-18:0)
LysoPA(10:0/0:0) + Isononadecanoyl-CoA => Coenzyme A + PA(10:0/i-19:0)
LysoPA(10:0/0:0) + Isoeicosanoyl-CoA => Coenzyme A + PA(10:0/i-20:0)
LysoPA(10:0/0:0) + Isoheneicosanoyl-CoA => Coenzyme A + PA(10:0/i-21:0)
LysoPA(10:0/0:0) + Isodocosanoyl-CoA => Coenzyme A + PA(10:0/i-22:0)
LysoPA(10:0/0:0) + Isotetracosanoyl-CoA => Coenzyme A + PA(10:0/i-24:0)
LysoPA(19:0/0:0) + Anteisoheneicosanoyl-CoA => Coenzyme A + PA(19:0/a-21:0)
LysoPA(19:0/0:0) + Anteisopentacosanoyl-CoA => Coenzyme A + PA(19:0/a-25:0)
LysoPA(19:0/0:0) + Isoeicosanoyl-CoA => Coenzyme A + PA(19:0/i-20:0)
LysoPA(19:0/0:0) + Isoheneicosanoyl-CoA => Coenzyme A + PA(19:0/i-21:0)
LysoPA(19:0/0:0) + Isodocosanoyl-CoA => Coenzyme A + PA(19:0/i-22:0)
LysoPA(19:0/0:0) + Isotetracosanoyl-CoA => Coenzyme A + PA(19:0/i-24:0)
LysoPA(20:0/0:0) + Anteisotridecanoyl-CoA => Coenzyme A + PA(20:0/a-13:0)
LysoPA(20:0/0:0) + Anteisopentadecanoyl-CoA => Coenzyme A + PA(20:0/a-15:0)
LysoPA(20:0/0:0) + Anteisoheptadecanoyl-CoA => Coenzyme A + PA(20:0/a-17:0)
LysoPA(20:0/0:0) + Anteisoheneicosanoyl-CoA => Coenzyme A + PA(20:0/a-21:0)
LysoPA(20:0/0:0) + Anteisopentacosanoyl-CoA => Coenzyme A + PA(20:0/a-25:0)
LysoPA(20:0/0:0) + Isododecanoyl-CoA => Coenzyme A + PA(20:0/i-12:0)
LysoPA(20:0/0:0) + Isotridecanoyl-CoA => Coenzyme A + PA(20:0/i-13:0)
LysoPA(20:0/0:0) + Isotetradecanoyl-CoA => Coenzyme A + PA(20:0/i-14:0)
LysoPA(20:0/0:0) + Isopentadecanoyl-CoA => Coenzyme A + PA(20:0/i-15:0)
LysoPA(20:0/0:0) + Isohexadecanoyl-CoA => Coenzyme A + PA(20:0/i-16:0)
LysoPA(20:0/0:0) + Isoheptadecanoyl-CoA => Coenzyme A + PA(20:0/i-17:0)
LysoPA(20:0/0:0) + Isooctadecanoyl-CoA => Coenzyme A + PA(20:0/i-18:0)
LysoPA(20:0/0:0) + Isononadecanoyl-CoA => Coenzyme A + PA(20:0/i-19:0)
LysoPA(20:0/0:0) + Isoeicosanoyl-CoA => Coenzyme A + PA(20:0/i-20:0)
LysoPA(20:0/0:0) + Isoheneicosanoyl-CoA => Coenzyme A + PA(20:0/i-21:0)
LysoPA(20:0/0:0) + Isodocosanoyl-CoA => Coenzyme A + PA(20:0/i-22:0)
LysoPA(20:0/0:0) + Isotetracosanoyl-CoA => Coenzyme A + PA(20:0/i-24:0)
LysoPA(21:0/0:0) + Anteisotridecanoyl-CoA => Coenzyme A + PA(21:0/a-13:0)
LysoPA(21:0/0:0) + Anteisopentadecanoyl-CoA => Coenzyme A + PA(21:0/a-15:0)
LysoPA(21:0/0:0) + Anteisoheptadecanoyl-CoA => Coenzyme A + PA(21:0/a-17:0)
LysoPA(21:0/0:0) + Anteisoheneicosanoyl-CoA => Coenzyme A + PA(21:0/a-21:0)
LysoPA(21:0/0:0) + Anteisopentacosanoyl-CoA => Coenzyme A + PA(21:0/a-25:0)
LysoPA(21:0/0:0) + Isododecanoyl-CoA => Coenzyme A + PA(21:0/i-12:0)
LysoPA(21:0/0:0) + Isotridecanoyl-CoA => Coenzyme A + PA(21:0/i-13:0)
LysoPA(21:0/0:0) + Isotetradecanoyl-CoA => Coenzyme A + PA(21:0/i-14:0)
LysoPA(21:0/0:0) + Isopentadecanoyl-CoA => Coenzyme A + PA(21:0/i-15:0)
LysoPA(21:0/0:0) + Isohexadecanoyl-CoA => Coenzyme A + PA(21:0/i-16:0)
LysoPA(21:0/0:0) + Isoheptadecanoyl-CoA => Coenzyme A + PA(21:0/i-17:0)
LysoPA(21:0/0:0) + Isooctadecanoyl-CoA => Coenzyme A + PA(21:0/i-18:0)
LysoPA(21:0/0:0) + Isononadecanoyl-CoA => Coenzyme A + PA(21:0/i-19:0)
LysoPA(21:0/0:0) + Isoeicosanoyl-CoA => Coenzyme A + PA(21:0/i-20:0)
LysoPA(21:0/0:0) + Isoheneicosanoyl-CoA => Coenzyme A + PA(21:0/i-21:0)
LysoPA(21:0/0:0) + Isodocosanoyl-CoA => Coenzyme A + PA(21:0/i-22:0)
LysoPA(21:0/0:0) + Isotetracosanoyl-CoA => Coenzyme A + PA(21:0/i-24:0)
LysoPA(22:0/0:0) + Anteisotridecanoyl-CoA => Coenzyme A + PA(22:0/a-13:0)
LysoPA(22:0/0:0) + Anteisopentadecanoyl-CoA => Coenzyme A + PA(22:0/a-15:0)
LysoPA(22:0/0:0) + Anteisoheptadecanoyl-CoA => Coenzyme A + PA(22:0/a-17:0)
LysoPA(22:0/0:0) + Anteisoheneicosanoyl-CoA => Coenzyme A + PA(22:0/a-21:0)
LysoPA(22:0/0:0) + Anteisopentacosanoyl-CoA => Coenzyme A + PA(22:0/a-25:0)
LysoPA(22:0/0:0) + Isododecanoyl-CoA => Coenzyme A + PA(22:0/i-12:0)
LysoPA(22:0/0:0) + Isotridecanoyl-CoA => Coenzyme A + PA(22:0/i-13:0)
LysoPA(22:0/0:0) + Isotetradecanoyl-CoA => Coenzyme A + PA(22:0/i-14:0)
LysoPA(22:0/0:0) + Isopentadecanoyl-CoA => Coenzyme A + PA(22:0/i-15:0)
LysoPA(22:0/0:0) + Isohexadecanoyl-CoA => Coenzyme A + PA(22:0/i-16:0)
LysoPA(22:0/0:0) + Isoheptadecanoyl-CoA => Coenzyme A + PA(22:0/i-17:0)
LysoPA(22:0/0:0) + Isooctadecanoyl-CoA => Coenzyme A + PA(22:0/i-18:0)
LysoPA(22:0/0:0) + Isononadecanoyl-CoA => Coenzyme A + PA(22:0/i-19:0)
LysoPA(22:0/0:0) + Isoeicosanoyl-CoA => Coenzyme A + PA(22:0/i-20:0)
LysoPA(22:0/0:0) + Isoheneicosanoyl-CoA => Coenzyme A + PA(22:0/i-21:0)
LysoPA(22:0/0:0) + Isodocosanoyl-CoA => Coenzyme A + PA(22:0/i-22:0)
LysoPA(22:0/0:0) + Isotetracosanoyl-CoA => Coenzyme A + PA(22:0/i-24:0)
LysoPA(8:0/0:0) + Anteisotridecanoyl-CoA => Coenzyme A + PA(8:0/a-13:0)
LysoPA(8:0/0:0) + Anteisopentadecanoyl-CoA => Coenzyme A + PA(8:0/a-15:0)
LysoPA(8:0/0:0) + Anteisoheptadecanoyl-CoA => Coenzyme A + PA(8:0/a-17:0)
LysoPA(8:0/0:0) + Anteisoheneicosanoyl-CoA => Coenzyme A + PA(8:0/a-21:0)
LysoPA(8:0/0:0) + Anteisopentacosanoyl-CoA => Coenzyme A + PA(8:0/a-25:0)
LysoPA(8:0/0:0) + Isododecanoyl-CoA => Coenzyme A + PA(8:0/i-12:0)
LysoPA(8:0/0:0) + Isotridecanoyl-CoA => Coenzyme A + PA(8:0/i-13:0)
LysoPA(8:0/0:0) + Isotetradecanoyl-CoA => Coenzyme A + PA(8:0/i-14:0)
LysoPA(8:0/0:0) + Isopentadecanoyl-CoA => Coenzyme A + PA(8:0/i-15:0)
LysoPA(8:0/0:0) + Isohexadecanoyl-CoA => Coenzyme A + PA(8:0/i-16:0)
LysoPA(8:0/0:0) + Isoheptadecanoyl-CoA => Coenzyme A + PA(8:0/i-17:0)
LysoPA(8:0/0:0) + Isooctadecanoyl-CoA => Coenzyme A + PA(8:0/i-18:0)
LysoPA(8:0/0:0) + Isononadecanoyl-CoA => Coenzyme A + PA(8:0/i-19:0)
LysoPA(8:0/0:0) + Isoeicosanoyl-CoA => Coenzyme A + PA(8:0/i-20:0)
LysoPA(8:0/0:0) + Isoheneicosanoyl-CoA => Coenzyme A + PA(8:0/i-21:0)
LysoPA(8:0/0:0) + Isodocosanoyl-CoA => Coenzyme A + PA(8:0/i-22:0)
LysoPA(8:0/0:0) + Isotetracosanoyl-CoA => Coenzyme A + PA(8:0/i-24:0)
LysoPA(a-21:0/0:0) + Lauroyl-CoA => Coenzyme A + PA(a-21:0/12:0)
LysoPA(a-21:0/0:0) + Tridecanoyl-CoA => Coenzyme A + PA(a-21:0/13:0)
LysoPA(a-21:0/0:0) + Tetradecanoyl-CoA  => Coenzyme A + PA(a-21:0/14:0)
LysoPA(a-21:0/0:0) + Pentadecanoyl-CoA => Coenzyme A + PA(a-21:0/15:0)
LysoPA(a-21:0/0:0) + Palmityl-CoA => Coenzyme A + PA(a-21:0/16:0)
LysoPA(a-21:0/0:0) + Heptadecanoyl-CoA => Coenzyme A + PA(a-21:0/17:0)
LysoPA(a-21:0/0:0) + Stearoyl-CoA => Coenzyme A + PA(a-21:0/18:0)
LysoPA(a-21:0/0:0) + Anteisotridecanoyl-CoA => Coenzyme A + PA(a-21:0/a-13:0)
LysoPA(a-21:0/0:0) + Anteisopentadecanoyl-CoA => Coenzyme A + PA(a-21:0/a-15:0)
LysoPA(a-21:0/0:0) + Anteisoheptadecanoyl-CoA => Coenzyme A + PA(a-21:0/a-17:0)
LysoPA(a-21:0/0:0) + Anteisoheneicosanoyl-CoA => Coenzyme A + PA(a-21:0/a-21:0)
LysoPA(a-21:0/0:0) + Anteisopentacosanoyl-CoA => Coenzyme A + PA(a-21:0/a-25:0)
LysoPA(a-21:0/0:0) + Isododecanoyl-CoA => Coenzyme A + PA(a-21:0/i-12:0)
LysoPA(a-21:0/0:0) + Isotridecanoyl-CoA => Coenzyme A + PA(a-21:0/i-13:0)
LysoPA(a-21:0/0:0) + Isotetradecanoyl-CoA => Coenzyme A + PA(a-21:0/i-14:0)
LysoPA(a-21:0/0:0) + Isopentadecanoyl-CoA => Coenzyme A + PA(a-21:0/i-15:0)
LysoPA(a-21:0/0:0) + Isohexadecanoyl-CoA => Coenzyme A + PA(a-21:0/i-16:0)
LysoPA(a-21:0/0:0) + Isoheptadecanoyl-CoA => Coenzyme A + PA(a-21:0/i-17:0)
LysoPA(a-21:0/0:0) + Isooctadecanoyl-CoA => Coenzyme A + PA(a-21:0/i-18:0)
LysoPA(a-21:0/0:0) + Isononadecanoyl-CoA => Coenzyme A + PA(a-21:0/i-19:0)
LysoPA(a-21:0/0:0) + Isoeicosanoyl-CoA => Coenzyme A + PA(a-21:0/i-20:0)
LysoPA(a-21:0/0:0) + Isoheneicosanoyl-CoA => Coenzyme A + PA(a-21:0/i-21:0)
LysoPA(a-21:0/0:0) + Isodocosanoyl-CoA => Coenzyme A + PA(a-21:0/i-22:0)
LysoPA(a-21:0/0:0) + Isotetracosanoyl-CoA => Coenzyme A + PA(a-21:0/i-24:0)
LysoPA(a-25:0/0:0) + Lauroyl-CoA => Coenzyme A + PA(a-25:0/12:0)
LysoPA(a-25:0/0:0) + Tridecanoyl-CoA => Coenzyme A + PA(a-25:0/13:0)
LysoPA(a-25:0/0:0) + Tetradecanoyl-CoA  => Coenzyme A + PA(a-25:0/14:0)
LysoPA(a-25:0/0:0) + Pentadecanoyl-CoA => Coenzyme A + PA(a-25:0/15:0)
LysoPA(a-25:0/0:0) + Palmityl-CoA => Coenzyme A + PA(a-25:0/16:0)
LysoPA(a-25:0/0:0) + Heptadecanoyl-CoA => Coenzyme A + PA(a-25:0/17:0)
LysoPA(a-25:0/0:0) + Stearoyl-CoA => Coenzyme A + PA(a-25:0/18:0)
LysoPA(a-25:0/0:0) + Anteisotridecanoyl-CoA => Coenzyme A + PA(a-25:0/a-13:0)
LysoPA(a-25:0/0:0) + Anteisopentadecanoyl-CoA => Coenzyme A + PA(a-25:0/a-15:0)
LysoPA(a-25:0/0:0) + Anteisoheptadecanoyl-CoA => Coenzyme A + PA(a-25:0/a-17:0)
LysoPA(a-25:0/0:0) + Anteisopentacosanoyl-CoA => Coenzyme A + PA(a-25:0/a-25:0)
LysoPA(a-25:0/0:0) + Isododecanoyl-CoA => Coenzyme A + PA(a-25:0/i-12:0)
LysoPA(a-25:0/0:0) + Isotridecanoyl-CoA => Coenzyme A + PA(a-25:0/i-13:0)
LysoPA(a-25:0/0:0) + Isotetradecanoyl-CoA => Coenzyme A + PA(a-25:0/i-14:0)
LysoPA(a-25:0/0:0) + Isopentadecanoyl-CoA => Coenzyme A + PA(a-25:0/i-15:0)
LysoPA(a-25:0/0:0) + Isohexadecanoyl-CoA => Coenzyme A + PA(a-25:0/i-16:0)
LysoPA(a-25:0/0:0) + Isoheptadecanoyl-CoA => Coenzyme A + PA(a-25:0/i-17:0)
LysoPA(a-25:0/0:0) + Isooctadecanoyl-CoA => Coenzyme A + PA(a-25:0/i-18:0)
LysoPA(a-25:0/0:0) + Isononadecanoyl-CoA => Coenzyme A + PA(a-25:0/i-19:0)
LysoPA(a-25:0/0:0) + Isoeicosanoyl-CoA => Coenzyme A + PA(a-25:0/i-20:0)
LysoPA(a-25:0/0:0) + Isoheneicosanoyl-CoA => Coenzyme A + PA(a-25:0/i-21:0)
LysoPA(a-25:0/0:0) + Isodocosanoyl-CoA => Coenzyme A + PA(a-25:0/i-22:0)
LysoPA(a-25:0/0:0) + Isotetracosanoyl-CoA => Coenzyme A + PA(a-25:0/i-24:0)
LysoPA(i-19:0/0:0) + Isononadecanoyl-CoA => Coenzyme A + PA(i-19:0/i-19:0)
LysoPA(i-19:0/0:0) + Isoeicosanoyl-CoA => Coenzyme A + PA(i-19:0/i-20:0)
LysoPA(i-19:0/0:0) + Isoheneicosanoyl-CoA => Coenzyme A + PA(i-19:0/i-21:0)
LysoPA(i-19:0/0:0) + Isodocosanoyl-CoA => Coenzyme A + PA(i-19:0/i-22:0)
LysoPA(i-19:0/0:0) + Isotetracosanoyl-CoA => Coenzyme A + PA(i-19:0/i-24:0)
LysoPA(i-20:0/0:0) + Lauroyl-CoA => Coenzyme A + PA(i-20:0/12:0)
LysoPA(i-20:0/0:0) + Tridecanoyl-CoA => Coenzyme A + PA(i-20:0/13:0)
LysoPA(i-20:0/0:0) + Tetradecanoyl-CoA  => Coenzyme A + PA(i-20:0/14:0)
LysoPA(i-20:0/0:0) + Pentadecanoyl-CoA => Coenzyme A + PA(i-20:0/15:0)
LysoPA(i-20:0/0:0) + Palmityl-CoA => Coenzyme A + PA(i-20:0/16:0)
LysoPA(i-20:0/0:0) + Heptadecanoyl-CoA => Coenzyme A + PA(i-20:0/17:0)
LysoPA(i-20:0/0:0) + Stearoyl-CoA => Coenzyme A + PA(i-20:0/18:0)
LysoPA(i-20:0/0:0) + Nonadecanoyl-CoA => Coenzyme A + PA(i-20:0/19:0)
LysoPA(i-20:0/0:0) + Anteisotridecanoyl-CoA => Coenzyme A + PA(i-20:0/a-13:0)
LysoPA(i-20:0/0:0) + Anteisopentadecanoyl-CoA => Coenzyme A + PA(i-20:0/a-15:0)
LysoPA(i-20:0/0:0) + Anteisoheptadecanoyl-CoA => Coenzyme A + PA(i-20:0/a-17:0)
LysoPA(i-20:0/0:0) + Isododecanoyl-CoA => Coenzyme A + PA(i-20:0/i-12:0)
LysoPA(i-20:0/0:0) + Isotridecanoyl-CoA => Coenzyme A + PA(i-20:0/i-13:0)
LysoPA(i-20:0/0:0) + Isotetradecanoyl-CoA => Coenzyme A + PA(i-20:0/i-14:0)
LysoPA(i-20:0/0:0) + Isopentadecanoyl-CoA => Coenzyme A + PA(i-20:0/i-15:0)
LysoPA(i-20:0/0:0) + Isohexadecanoyl-CoA => Coenzyme A + PA(i-20:0/i-16:0)
LysoPA(i-20:0/0:0) + Isoheptadecanoyl-CoA => Coenzyme A + PA(i-20:0/i-17:0)
LysoPA(i-20:0/0:0) + Isooctadecanoyl-CoA => Coenzyme A + PA(i-20:0/i-18:0)
LysoPA(i-20:0/0:0) + Isoeicosanoyl-CoA => Coenzyme A + PA(i-20:0/i-20:0)
LysoPA(i-20:0/0:0) + Isoheneicosanoyl-CoA => Coenzyme A + PA(i-20:0/i-21:0)
LysoPA(i-20:0/0:0) + Isodocosanoyl-CoA => Coenzyme A + PA(i-20:0/i-22:0)
LysoPA(i-20:0/0:0) + Isotetracosanoyl-CoA => Coenzyme A + PA(i-20:0/i-24:0)
LysoPA(i-21:0/0:0) + Lauroyl-CoA => Coenzyme A + PA(i-21:0/12:0)
LysoPA(i-21:0/0:0) + Tridecanoyl-CoA => Coenzyme A + PA(i-21:0/13:0)
LysoPA(i-21:0/0:0) + Tetradecanoyl-CoA  => Coenzyme A + PA(i-21:0/14:0)
LysoPA(i-21:0/0:0) + Pentadecanoyl-CoA => Coenzyme A + PA(i-21:0/15:0)
LysoPA(i-21:0/0:0) + Palmityl-CoA => Coenzyme A + PA(i-21:0/16:0)
LysoPA(i-21:0/0:0) + Heptadecanoyl-CoA => Coenzyme A + PA(i-21:0/17:0)
LysoPA(i-21:0/0:0) + Stearoyl-CoA => Coenzyme A + PA(i-21:0/18:0)
LysoPA(i-21:0/0:0) + Anteisotridecanoyl-CoA => Coenzyme A + PA(i-21:0/a-13:0)
LysoPA(i-21:0/0:0) + Anteisopentadecanoyl-CoA => Coenzyme A + PA(i-21:0/a-15:0)
LysoPA(i-21:0/0:0) + Anteisoheptadecanoyl-CoA => Coenzyme A + PA(i-21:0/a-17:0)
LysoPA(i-21:0/0:0) + Isododecanoyl-CoA => Coenzyme A + PA(i-21:0/i-12:0)
LysoPA(i-21:0/0:0) + Isotridecanoyl-CoA => Coenzyme A + PA(i-21:0/i-13:0)
LysoPA(i-21:0/0:0) + Isotetradecanoyl-CoA => Coenzyme A + PA(i-21:0/i-14:0)
LysoPA(i-21:0/0:0) + Isopentadecanoyl-CoA => Coenzyme A + PA(i-21:0/i-15:0)
LysoPA(i-21:0/0:0) + Isohexadecanoyl-CoA => Coenzyme A + PA(i-21:0/i-16:0)
LysoPA(i-21:0/0:0) + Isoheptadecanoyl-CoA => Coenzyme A + PA(i-21:0/i-17:0)
LysoPA(i-21:0/0:0) + Isooctadecanoyl-CoA => Coenzyme A + PA(i-21:0/i-18:0)
LysoPA(i-21:0/0:0) + Isoheneicosanoyl-CoA => Coenzyme A + PA(i-21:0/i-21:0)
LysoPA(i-21:0/0:0) + Isodocosanoyl-CoA => Coenzyme A + PA(i-21:0/i-22:0)
LysoPA(i-21:0/0:0) + Isotetracosanoyl-CoA => Coenzyme A + PA(i-21:0/i-24:0)
LysoPA(i-22:0/0:0) + Lauroyl-CoA => Coenzyme A + PA(i-22:0/12:0)
LysoPA(i-22:0/0:0) + Tridecanoyl-CoA => Coenzyme A + PA(i-22:0/13:0)
LysoPA(i-22:0/0:0) + Tetradecanoyl-CoA  => Coenzyme A + PA(i-22:0/14:0)
LysoPA(i-22:0/0:0) + Pentadecanoyl-CoA => Coenzyme A + PA(i-22:0/15:0)
LysoPA(i-22:0/0:0) + Palmityl-CoA => Coenzyme A + PA(i-22:0/16:0)
LysoPA(i-22:0/0:0) + Heptadecanoyl-CoA => Coenzyme A + PA(i-22:0/17:0)
LysoPA(i-22:0/0:0) + Stearoyl-CoA => Coenzyme A + PA(i-22:0/18:0)
LysoPA(i-22:0/0:0) + Anteisotridecanoyl-CoA => Coenzyme A + PA(i-22:0/a-13:0)
LysoPA(i-22:0/0:0) + Anteisopentadecanoyl-CoA => Coenzyme A + PA(i-22:0/a-15:0)
LysoPA(i-22:0/0:0) + Anteisoheptadecanoyl-CoA => Coenzyme A + PA(i-22:0/a-17:0)
LysoPA(i-22:0/0:0) + Isododecanoyl-CoA => Coenzyme A + PA(i-22:0/i-12:0)
LysoPA(i-22:0/0:0) + Isotridecanoyl-CoA => Coenzyme A + PA(i-22:0/i-13:0)
LysoPA(i-22:0/0:0) + Isotetradecanoyl-CoA => Coenzyme A + PA(i-22:0/i-14:0)
LysoPA(i-22:0/0:0) + Isopentadecanoyl-CoA => Coenzyme A + PA(i-22:0/i-15:0)
LysoPA(i-22:0/0:0) + Isohexadecanoyl-CoA => Coenzyme A + PA(i-22:0/i-16:0)
LysoPA(i-22:0/0:0) + Isoheptadecanoyl-CoA => Coenzyme A + PA(i-22:0/i-17:0)
LysoPA(i-22:0/0:0) + Isooctadecanoyl-CoA => Coenzyme A + PA(i-22:0/i-18:0)
LysoPA(i-22:0/0:0) + Isodocosanoyl-CoA => Coenzyme A + PA(i-22:0/i-22:0)
LysoPA(i-22:0/0:0) + Isotetracosanoyl-CoA => Coenzyme A + PA(i-22:0/i-24:0)
LysoPA(i-24:0/0:0) + Lauroyl-CoA => Coenzyme A + PA(i-24:0/12:0)
LysoPA(i-24:0/0:0) + Tridecanoyl-CoA => Coenzyme A + PA(i-24:0/13:0)
LysoPA(i-24:0/0:0) + Tetradecanoyl-CoA  => Coenzyme A + PA(i-24:0/14:0)
LysoPA(i-24:0/0:0) + Pentadecanoyl-CoA => Coenzyme A + PA(i-24:0/15:0)
LysoPA(i-24:0/0:0) + Palmityl-CoA => Coenzyme A + PA(i-24:0/16:0)
LysoPA(i-24:0/0:0) + Heptadecanoyl-CoA => Coenzyme A + PA(i-24:0/17:0)
LysoPA(i-24:0/0:0) + Stearoyl-CoA => Coenzyme A + PA(i-24:0/18:0)
LysoPA(i-24:0/0:0) + Anteisotridecanoyl-CoA => Coenzyme A + PA(i-24:0/a-13:0)
LysoPA(i-24:0/0:0) + Anteisopentadecanoyl-CoA => Coenzyme A + PA(i-24:0/a-15:0)
LysoPA(i-24:0/0:0) + Anteisoheptadecanoyl-CoA => Coenzyme A + PA(i-24:0/a-17:0)
LysoPA(i-24:0/0:0) + Isododecanoyl-CoA => Coenzyme A + PA(i-24:0/i-12:0)
LysoPA(i-24:0/0:0) + Isotridecanoyl-CoA => Coenzyme A + PA(i-24:0/i-13:0)
LysoPA(i-24:0/0:0) + Isotetradecanoyl-CoA => Coenzyme A + PA(i-24:0/i-14:0)
LysoPA(i-24:0/0:0) + Isopentadecanoyl-CoA => Coenzyme A + PA(i-24:0/i-15:0)
LysoPA(i-24:0/0:0) + Isohexadecanoyl-CoA => Coenzyme A + PA(i-24:0/i-16:0)
LysoPA(i-24:0/0:0) + Isoheptadecanoyl-CoA => Coenzyme A + PA(i-24:0/i-17:0)
LysoPA(i-24:0/0:0) + Isooctadecanoyl-CoA => Coenzyme A + PA(i-24:0/i-18:0)
LysoPA(i-24:0/0:0) + Isotetracosanoyl-CoA => Coenzyme A + PA(i-24:0/i-24:0)